Tryptophan metabolism in an organism or community that the file does not name
Subsystem of workspaceFinalTests12thSep (franciscozorrilla/Chalmers-iGEM2018), a genome-scale metabolic model of an organism or community that the file does not name. It holds 8 reactions.

reaction | equation | compartment | EC | gene rule | PMID
HMR_3164 | crotonyl-CoA + H2O -> (S)-3-hydroxybutyryl-CoA | system | 4.2.1.17 | - | -
HMR_3166 | (S)-3-hydroxybutyryl-CoA + NAD+ -> acetoacetyl-CoA + H+ + NADH | system | 1.1.1.211, 1.1.1.35 | - | -
HMR_4250 | 2-amino-3-carboxymuconate semialdehyde -> H2O + quinolinate | system | - | - | -
HMR_8091 | 3-hydroxy-L-kynurenine -> 3-hydroxykynurenamine + CO2 | system | 4.1.1.28 | - | -
HMR_8092 | 3-hydroxykynurenamine + O2 -> 4,8-dihydroxyquinoline + H2O2 + NH3 | system | 1.4.3.4 | - | -
HMR_8563 | H2O + indole-3-acetaldehyde + NAD+ -> H+ + indoleacetate + NADH | system | 1.2.1.3, 1.2.1.4, 1.2.1.5 | - | -
HMR_8564 | AKG + kynurenine -> 4-(2-aminophenyl)-2,4-dioxobutanoate + glutamate | system | 2.6.1.7 | - | -
HMR_8566 | H+ + melatonin + NADPH + O2 -> 6-hydroxymelatonin + H2O + NADP+ | system | 1.14.14.1 | - | -